Cardiolipin Biosynthesis CL(i-12:0/a-21:0/18:2(9Z,11Z)/i-20:0)[rac] (SMP0369730)

Organism: Homo sapiens
Category: Metabolite Pathway / Metabolic

Summary:
Cardiolipin (CL) is an important component of the inner mitochondrial membrane where it constitutes about 20% of the total lipid composition. It is essential for the optimal function of numerous enzymes that are involved in mitochondrial energy metabolism (Wikipedia). Cardiolipin biosynthesis occurs mainly in the mitochondria, but there also exists an alternative synthesis route for CDP-diacylglycerol that takes place in the endoplasmic reticulum. This second route may supplement this pathway. All membrane-localized enzymes are coloured dark green in the image. First, dihydroxyacetone phosphate (or glycerone phosphate) from glycolysis is used by the cytosolic enzyme glycerol-3-phosphate dehydrogenase [NAD(+)] to synthesize sn-glycerol 3-phosphate. Second, the mitochondrial outer membrane enzyme glycerol-3-phosphate acyltransferase esterifies an acyl-group to the sn-1 position of sn-glycerol 3-phosphate to form 1-acyl-sn-glycerol 3-phosphate (lysophosphatidic acid or LPA). Third, the enzyme 1-acyl-sn-glycerol-3-phosphate acyltransferase converts LPA into phosphatidic acid (PA or 1,2-diacyl-sn-glycerol 3-phosphate) by esterifying an acyl-group to the sn-2 position of the glycerol backbone. PA is then transferred to the inner mitochondrial membrane to continue cardiolipin synthesis. Fourth, magnesium-dependent phosphatidate cytidylyltransferase catalyzes the conversion of PA into CDP-diacylglycerol. Fifth, CDP-diacylglycerol--glycerol-3-phosphate 3-phosphatidyltransferase synthesizes phosphatidylglycerophosphate (PGP). Sixth, phosphatidylglycerophosphatase and protein-tyrosine phosphatase dephosphorylates PGP to form phosphatidylglycerol (PG). Last, cardiolipin synthase catalyzes the synthesis of cardiolipin by transferring a phosphatidyl group from a second CDP-diacylglycerol to PG. It requires a divalent metal cation cofactor.

Proteins:
Glycerol-3-phosphate dehydrogenase [NAD(+)], cytoplasmic (GPD1, P21695); 1-Acyl-sn-glycerol-3-phosphate acyltransferase epsilon (AGPAT5, Q9NUQ2); Phosphatidate cytidylyltransferase 2 (CDS2, O95674); CDP-diacylglycerol--glycerol-3-phosphate 3-phosphatidyltransferase, mitochondrial (PGS1, Q32NB8); Phosphatidylglycerophosphatase and protein-tyrosine phosphatase 1 (PTPMT1, Q8WUK0); Cardiolipin synthase (CRLS1, Q9UJA2); Glycerol-3-phosphate acyltransferase

Genes in the diagram:
GPAM

Metabolites:
Anteisoheneicosanoyl-CoA; CDP-DG(18:2(9Z,11Z)/i-20:0); CDP-DG(i-12:0/a-21:0); Coenzyme A; Cytidine monophosphate; Cytidine triphosphate; Dihydroxyacetone phosphate; Glycerol 3-phosphate; Hydrogen Ion; Isododecanoyl-CoA; LysoPA(i-12:0/0:0); NAD; NADH; PA(i-12:0/a-21:0); PG(16:0/16:0); PGP(i-12:0/a-21:0); Phosphate; Pyrophosphate; Water

Reactions among these elements:
1. Dihydroxyacetone phosphate + NADH => Glycerol 3-phosphate + NAD; catalysed by Glycerol-3-phosphate dehydrogenase [NAD(+)], cytoplasmic (GPD1)
2. Isododecanoyl-CoA + Glycerol 3-phosphate => Coenzyme A + LysoPA(i-12:0/0:0); catalysed by Glycerol-3-phosphate acyltransferase (GPAM)
3. LysoPA(i-12:0/0:0) + Anteisoheneicosanoyl-CoA => PA(i-12:0/a-21:0) + Coenzyme A; catalysed by 1-Acyl-sn-glycerol-3-phosphate acyltransferase epsilon (AGPAT5)
4. Cytidine triphosphate + PA(i-12:0/a-21:0) => Pyrophosphate + CDP-DG(i-12:0/a-21:0); catalysed by Phosphatidate cytidylyltransferase 2 (CDS2)
5. CDP-DG(i-12:0/a-21:0) + Glycerol 3-phosphate => PGP(i-12:0/a-21:0) + Cytidine monophosphate; catalysed by CDP-diacylglycerol--glycerol-3-phosphate 3-phosphatidyltransferase, mitochondrial (PGS1)

References:
PMID 16678169, PMID 21173190, PMID 22409430, PMID 16460752, PMID 24549054, PMID 7772607, PMID 14702039, PMID 17974005